Pyruvate metabolism I: anaplerotic reactions, PEP in Yersinia pestis Pestoides F
Subsystem of Yersinia_pestis_Pestoides_F_SEED_model (yw595/SEED), a genome-scale metabolic model of Yersinia pestis Pestoides F. It holds 6 reactions and 7 genes.

1. (R)-Malate:NAD+ oxidoreductase (decarboxylating) (rxn00160), EC 1.1.1.83
   NAD + D-Malate => NADH + CO2 + Pyruvate  (cytosol)
   Genes: peg.1946

2. ATP:pyruvate O2-phosphotransferase (rxn00148), EC 2.7.1.40
   ATP + Pyruvate <=> ADP + Phosphoenolpyruvate  (cytosol)
   Genes: (peg.1167) or (peg.895)

3. ATP:pyruvate,water phosphotransferase (rxn00147), EC 2.7.9.2
   H2O + ATP + Pyruvate => Phosphate + AMP + Phosphoenolpyruvate + H+  (cytosol)
   Genes: peg.883

4. (S)-Malate:NADP+ oxidoreductase(oxaloacetate-decarboxylating) (rxn00159), EC 1.1.1.39
   NAD + L-Malate => NADH + CO2 + Pyruvate  (cytosol)
   Genes: peg.1538

5. (S)-Malate:NADP+ oxidoreductase(oxaloacetate-decarboxylating) (rxn00161), EC 1.1.1.39
   NADP + L-Malate => NADPH + CO2 + Pyruvate  (cytosol)
   Genes: peg.2167

6. ATP:oxaloacetate carboxy-lyase (transphosphorylating) (rxn00247), EC 4.1.1.49
   ATP + Oxaloacetate + H+ => ADP + CO2 + Phosphoenolpyruvate  (cytosol)
   Genes: peg.244

Genes: peg.1946, peg.1538, peg.2167, peg.1167, peg.895, peg.244, peg.883